peptidoglycan recycling I in an organism or community that the file does not name
Subsystem of L_lactis_310 (DriesClose/Validation-PaRMMoSaHN), a genome-scale metabolic model of an organism or community that the file does not name. It holds 10 reactions and 7 genes.

1. D-Glucosamine 1-phosphate 1,6-phosphomutase, EC 5.4.2.10
   D-Glucosamine1-phosphate <=> D-Glucosamine phosphate  (cytosol)
   Genes: MAHDIM_02760

2. N-Acetyl-D-galactosamine 6-phosphate amidohydrolase, EC 3.5.1.25, 3.5.1.80
   H2O + N-Acetyl-D-galactosamine 6-phosphate <=> Acetate + D-Galactosamine 6-phosphate  (cytosol)
   Genes: MAHDIM_07595

3. Acetyl-CoA:D-glucosamine-1-phosphate N-acetyltransferase, EC 2.3.1.157
   Acetyl-CoA + D-Glucosamine1-phosphate => H+ + CoA + N-Acetyl-D-glucosamine1-phosphate  (cytosol)
   Genes: MAHDIM_10935

4. UTP:N-acetyl-alpha-D-glucosamine-1-phosphate uridylyltransferase, EC 2.7.7.23
   UTP + N-Acetyl-D-glucosamine1-phosphate <=> PPi + UDP-N-acetylglucosamine  (cytosol)
   Genes: MAHDIM_10935

5. Phosphoenolpyruvate:UDP-N-acetyl-D-glucosamine 1-carboxyvinyl-transferase, EC 2.5.1.7
   Phosphoenolpyruvate + UDP-N-acetylglucosamine => Phosphate + UDP-N-acetylglucosamine enolpyruvate  (cytosol)
   Genes: MAHDIM_02205 or MAHDIM_03020

6. UDP-N-acetylmuramate:NADP+ oxidoreductase, EC 1.3.1.98, 1.1.1.158
   H+ + NADH + UDP-N-acetylglucosamine enolpyruvate => NAD + UDP-MurNAc  (cytosol)
   Genes: MAHDIM_06615

7. UDP-N-acetylmuramate:NADP+ oxidoreductase, EC 1.3.1.98, 1.1.1.158
   H+ + NADPH + UDP-N-acetylglucosamine enolpyruvate => NADP + UDP-MurNAc  (cytosol)
   Genes: MAHDIM_06615

8. N-acetylmuramate 6-phosphate hydro-lyase (N-acetyl-D-glucosamine 6-phosphate forming), EC 4.2.1.126
   H2O + MurNAc 6-phosphate => H+ + D-Lactate + N-Acetyl-D-glucosamine 6-phosphate  (cytosol)
   Genes: MAHDIM_06450

9. N-Acetyl-D-glucosamine-6-phosphate amidohydrolase, EC 3.5.1.25, 3.5.1.80
   H2O + N-Acetyl-D-glucosamine 6-phosphate => Acetate + D-Glucosamine phosphate  (cytosol)
   Genes: MAHDIM_07595

10. N-acetylmuramate 6-phosphate hydro-lyase (N-acetyl-D-glucosamine 6-phosphate forming), EC 4.2.1.126
   H2O + 2-acetamido-3-O-[(1R)-1-carboxylatoethyl]-2-deoxy-6-O-phosphonato-beta-D-glucopyranose => D-Lactate + N-Acetyl-D-glucosamine 6-phosphate  (cytosol)
   Genes: MAHDIM_06450